Pathway: 2-Oxocarboxylic acid metabolism - Listeria monocytogenes 10403S (serotype 1/2a)
KEGG pathway lmt01210
Organism: Listeria monocytogenes 10403S (serotype 1/2a) (Prokaryotes > Bacteria > Bacilli > Listeria)
Derived from the reference map by orthology, which does not show that the pathway is active here.
Class: Pathway map

2-Oxocarboxylic acids, also called 2-oxo acids and alpha-keto acids, are the most elementary set of metabolites that includes pyruvate (2-oxopropanoate), 2-oxobutanoate, oxaloacetate (2-oxosuccinate) and 2-oxoglutarate. This diagram illustrates the architecture of chain extension and modification reaction modules for 2-oxocarboxylic acids. The chain extension module RM001 is a tricarboxylic pathway where acetyl-CoA derived carbon is used to extend the chain length by one. The chain modification modules RM002 (including RM032) and RM033, together with a reductive amination step (RC00006 or RC00036), generate basic and branched-chain amino acids, respectively. The modification module RM030 is used in the biosynthesis of glucosinolates, a class of plant secondary metabolites, for conversion to oxime followed by addition of thio-glucose moiety. Furthermore, the chain extension from 2-oxoadipate to 2-oxosuberate is followed by coenzyme B biosynthesis in methonogenic archaea.

## Valine/isoleucine biosynthesis, pyruvate => valine / 2-oxobutanoate => isoleucine (module M00019, complete in this genome)
(1) Pyruvate => (S)-2-Acetolactate. (S)-2-Acetolactate + CO2 <=> 2 Pyruvate (R00226, EC 2.2.1.6). Catalysed by acetolactate synthase I/II/III large subunit: LMRG_01132, LMRG_01154; acetolactate synthase I/III small subunit: LMRG_01133.
(2) (S)-2-Acetolactate <=> 3-Hydroxy-3-methyl-2-oxobutanoic acid (R05071, EC 1.1.1.86). Catalysed by ketol-acid reductoisomerase: LMRG_01134.
(3) 3-Hydroxy-3-methyl-2-oxobutanoic acid => (R)-2,3-Dihydroxy-3-methylbutanoate. (R)-2,3-Dihydroxy-3-methylbutanoate + NADP+ <=> 3-Hydroxy-3-methyl-2-oxobutanoic acid + NADPH + H+ (R04440, EC 1.1.1.86). Catalysed by ketol-acid reductoisomerase: LMRG_01134.
Alternative to steps 2-3: (S)-2-Acetolactate => (R)-2,3-Dihydroxy-3-methylbutanoate. (R)-2,3-Dihydroxy-3-methylbutanoate + NADP+ <=> (S)-2-Acetolactate + NADPH + H+ (R04439, EC 1.1.1.86). Catalysed by ketol-acid reductoisomerase: LMRG_01134.
(4) (R)-2,3-Dihydroxy-3-methylbutanoate => 3-Methyl-2-oxobutanoic acid. (R)-2,3-Dihydroxy-3-methylbutanoate <=> 3-Methyl-2-oxobutanoic acid + H2O (R04441, EC 4.2.1.9). Catalysed by dihydroxy-acid dehydratase: LMRG_01131.
(5) 3-Methyl-2-oxobutanoic acid <=> L-Valine. L-Valine + 2-Oxoglutarate <=> 3-Methyl-2-oxobutanoic acid + L-Glutamate (R01214, EC 2.6.1.42). Catalysed by branched-chain amino acid aminotransferase: LMRG_02078.
(6) New starting compound: 2-Oxobutanoate => (S)-2-Aceto-2-hydroxybutanoate. Pyruvate + 2-Oxobutanoate <=> (S)-2-Aceto-2-hydroxybutanoate + CO2 (R08648, EC 2.2.1.6). Catalysed by acetolactate synthase I/II/III large subunit: LMRG_01132, LMRG_01154; acetolactate synthase I/III small subunit: LMRG_01133.
(7) (S)-2-Aceto-2-hydroxybutanoate <=> (R)-3-Hydroxy-3-methyl-2-oxopentanoate (R05069, EC 1.1.1.86). Catalysed by ketol-acid reductoisomerase: LMRG_01134.
(8) (R)-3-Hydroxy-3-methyl-2-oxopentanoate => (R)-2,3-Dihydroxy-3-methylpentanoate. (R)-2,3-Dihydroxy-3-methylpentanoate + NADP+ <=> (R)-3-Hydroxy-3-methyl-2-oxopentanoate + NADPH + H+ (R05068, EC 1.1.1.86). Catalysed by ketol-acid reductoisomerase: LMRG_01134.
(9) (R)-2,3-Dihydroxy-3-methylpentanoate => (S)-3-Methyl-2-oxopentanoic acid. (R)-2,3-Dihydroxy-3-methylpentanoate <=> (S)-3-Methyl-2-oxopentanoic acid + H2O (R05070, EC 4.2.1.9). Catalysed by dihydroxy-acid dehydratase: LMRG_01131.
(10) (S)-3-Methyl-2-oxopentanoic acid <=> L-Isoleucine. L-Isoleucine + 2-Oxoglutarate <=> (S)-3-Methyl-2-oxopentanoic acid + L-Glutamate (R02199, EC 2.6.1.42). Catalysed by branched-chain amino acid aminotransferase: LMRG_02078.

## Citrate cycle, first carbon oxidation, oxaloacetate => 2-oxoglutarate (module M00010, complete in this genome)
(1) Oxaloacetate + Acetyl-CoA => Citrate. Citrate + CoA <=> Acetyl-CoA + H2O + Oxaloacetate (R00351, EC 2.3.3.1). Catalysed by citrate synthase: LMRG_01400.
(2) Citrate => Isocitrate. Citrate <=> cis-Aconitate + H2O (R01325, EC 4.2.1.3). Catalysed by aconitate hydratase: LMRG_01325. Then: Isocitrate <=> cis-Aconitate + H2O (R01900, EC 4.2.1.3). Catalysed by aconitate hydratase: LMRG_01325. Alternatively: Citrate <=> Isocitrate (R01324, EC 4.2.1.3). Catalysed by aconitate hydratase: LMRG_01325.
(3) Isocitrate => 2-Oxoglutarate. Isocitrate + NADP+ <=> Oxalosuccinate + NADPH + H+ (R01899, EC 1.1.1.42). Catalysed by isocitrate dehydrogenase: LMRG_01401. Then: Oxalosuccinate <=> 2-Oxoglutarate + CO2 (R00268, EC 1.1.1.42). Catalysed by isocitrate dehydrogenase: LMRG_01401. Alternatively: Isocitrate + NADP+ <=> 2-Oxoglutarate + CO2 + NADPH + H+ (R00267, EC 1.1.1.42). Catalysed by isocitrate dehydrogenase: LMRG_01401.

## Ornithine biosynthesis, glutamate => ornithine (module M00028, complete in this genome)
(1) L-Glutamate => N-Acetyl-L-glutamate. Acetyl-CoA + L-Glutamate <=> CoA + N-Acetyl-L-glutamate (R00259, EC 2.3.1.1). Catalysed by glutamate N-acetyltransferase / amino-acid N-acetyltransferase: LMRG_01377.
(2) N-Acetyl-L-glutamate => N-Acetyl-L-glutamate 5-phosphate. ATP + N-Acetyl-L-glutamate <=> ADP + N-Acetyl-L-glutamate 5-phosphate (R02649, EC 2.7.2.8). Catalysed by acetylglutamate kinase: LMRG_01378.
(3) N-Acetyl-L-glutamate 5-phosphate => N-Acetyl-L-glutamate 5-semialdehyde. N-Acetyl-L-glutamate 5-semialdehyde + Orthophosphate + NADP+ <=> N-Acetyl-L-glutamate 5-phosphate + NADPH + H+ (R03443, EC 1.2.1.38). Catalysed by N-acetyl-gamma-glutamyl-phosphate reductase: LMRG_01376.
(4) N-Acetyl-L-glutamate 5-semialdehyde => N-Acetylornithine. N-Acetylornithine + 2-Oxoglutarate <=> N-Acetyl-L-glutamate 5-semialdehyde + L-Glutamate (R02283, EC 2.6.1.11). Catalysed by acetylornithine/N-succinyldiaminopimelate aminotransferase: LMRG_01379.
(5) N-Acetylornithine => L-Ornithine. N-Acetylornithine + L-Glutamate <=> L-Ornithine + N-Acetyl-L-glutamate (R02282, EC 2.3.1.35). Catalysed by glutamate N-acetyltransferase / amino-acid N-acetyltransferase: LMRG_01377.

## Leucine biosynthesis, 2-oxoisovalerate => 2-oxoisocaproate (module M00432, complete in this genome)
(1) 3-Methyl-2-oxobutanoic acid + Acetyl-CoA => alpha-Isopropylmalate. alpha-Isopropylmalate + CoA <=> Acetyl-CoA + 3-Methyl-2-oxobutanoic acid + H2O (R01213, EC 2.3.3.13). Catalysed by 2-isopropylmalate synthase: LMRG_01135.
(2) alpha-Isopropylmalate => (2R,3S)-3-Isopropylmalate. alpha-Isopropylmalate <=> 2-Isopropylmaleate + H2O (R03968, EC 4.2.1.33). Catalysed by 3-isopropylmalate/(R)-2-methylmalate dehydratase large subunit: LMRG_01137; 3-isopropylmalate/(R)-2-methylmalate dehydratase small subunit: LMRG_01138. Then: (2R,3S)-3-Isopropylmalate <=> 2-Isopropylmaleate + H2O (R04001, EC 4.2.1.33). Catalysed by 3-isopropylmalate/(R)-2-methylmalate dehydratase large subunit: LMRG_01137; 3-isopropylmalate/(R)-2-methylmalate dehydratase small subunit: LMRG_01138.
(3) (2R,3S)-3-Isopropylmalate => 4-Methyl-2-oxopentanoate. (2R,3S)-3-Isopropylmalate + NAD+ <=> (2S)-2-Isopropyl-3-oxosuccinate + NADH + H+ (R04426, EC 1.1.1.85). Catalysed by 3-isopropylmalate dehydrogenase: LMRG_01136. Then: 4-Methyl-2-oxopentanoate + CO2 <=> (2S)-2-Isopropyl-3-oxosuccinate (R01652). Non-enzymatic.

## Pyruvate oxidation, pyruvate => acetyl-CoA (module M00307, complete in this genome)
(1) Pyruvate + Thiamin diphosphate => 2-(alpha-Hydroxyethyl)thiamine diphosphate. Pyruvate + Thiamin diphosphate <=> 2-(alpha-Hydroxyethyl)thiamine diphosphate + CO2 (R00014, EC 1.2.4.1, 2.2.1.6). Catalysed by pyruvate dehydrogenase E1 component subunit alpha: LMRG_00514; pyruvate dehydrogenase E1 component subunit beta: LMRG_00515; acetolactate synthase I/II/III large subunit: LMRG_01132, LMRG_01154; acetolactate synthase I/III small subunit: LMRG_01133.
(2) 2-(alpha-Hydroxyethyl)thiamine diphosphate + Enzyme N6-(lipoyl)lysine <=> [Dihydrolipoyllysine-residue acetyltransferase] S-acetyldihydrolipoyllysine + Thiamin diphosphate (R03270, EC 1.2.4.1). Catalysed by pyruvate dehydrogenase E1 component subunit alpha: LMRG_00514; pyruvate dehydrogenase E1 component subunit beta: LMRG_00515.
(3) [Dihydrolipoyllysine-residue acetyltransferase] S-acetyldihydrolipoyllysine => Acetyl-CoA + Enzyme N6-(dihydrolipoyl)lysine. Acetyl-CoA + Enzyme N6-(dihydrolipoyl)lysine <=> CoA + [Dihydrolipoyllysine-residue acetyltransferase] S-acetyldihydrolipoyllysine (R02569, EC 2.3.1.12). Catalysed by pyruvate dehydrogenase E2 component (dihydrolipoyllysine-residue acetyltransferase): LMRG_00516.
Alternative to steps 1-3: Pyruvate => Acetyl-CoA. Pyruvate + CoA + NAD+ <=> Acetyl-CoA + CO2 + NADH + H+ (R00209, EC 1.2.1.104). Catalysed by pyruvate dehydrogenase E1 component subunit alpha: LMRG_00514; pyruvate dehydrogenase E1 component subunit beta: LMRG_00515; dihydrolipoyl dehydrogenase: LMRG_00517, LMRG_00821; pyruvate dehydrogenase E2 component (dihydrolipoyllysine-residue acetyltransferase): LMRG_00516. Alternatively: 2 Reduced ferredoxin + Acetyl-CoA + CO2 + 2 H+ <=> 2 Oxidized ferredoxin + Pyruvate + CoA (R01196, EC 1.2.7.1). Catalysed by pyruvate-ferredoxin/flavodoxin oxidoreductase: LMRG_02252. Alternatively: Pyruvate + CoA + Oxidized flavodoxin <=> Acetyl-CoA + CO2 + Reduced flavodoxin (R10866, EC 1.2.8.1). Catalysed by pyruvate-ferredoxin/flavodoxin oxidoreductase: LMRG_02252.
(4) Enzyme N6-(dihydrolipoyl)lysine => Enzyme N6-(lipoyl)lysine. Enzyme N6-(dihydrolipoyl)lysine + NAD+ <=> Enzyme N6-(lipoyl)lysine + NADH + H+ (R07618, EC 1.8.1.4). Catalysed by dihydrolipoyl dehydrogenase: LMRG_00517, LMRG_00821.

## Isoleucine biosynthesis, pyruvate => 2-oxobutanoate (module M00535, partly present)
(1) Pyruvate => (R)-2-Methylmalate. Reaction R07399. No gene is listed for this step.
(2) (R)-2-Methylmalate => 2-Methylmaleate. (R)-2-Methylmalate <=> 2-Methylmaleate + H2O (R03896, EC 4.2.1.35). Catalysed by 3-isopropylmalate/(R)-2-methylmalate dehydratase large subunit: LMRG_01137; 3-isopropylmalate/(R)-2-methylmalate dehydratase small subunit: LMRG_01138.
(3) 2-Methylmaleate => D-erythro-3-Methylmalate. 2-Methylmaleate + H2O <=> D-erythro-3-Methylmalate (R03898, EC 4.2.1.35). Catalysed by 3-isopropylmalate/(R)-2-methylmalate dehydratase large subunit: LMRG_01137; 3-isopropylmalate/(R)-2-methylmalate dehydratase small subunit: LMRG_01138.
(4) D-erythro-3-Methylmalate => 2-Oxobutanoate. 2-Oxobutanoate + CO2 + NADH + H+ <=> D-erythro-3-Methylmalate + NAD+ (R00994, EC 1.1.1.85). Catalysed by 3-isopropylmalate dehydrogenase: LMRG_01136.

## Further reactions
L-Aspartate => 4-Phospho-L-aspartate. ATP + L-Aspartate <=> ADP + 4-Phospho-L-aspartate (R00480, EC 2.7.2.4). Catalysed by aspartate kinase: LMRG_00681, LMRG_00888, LMRG_02719.
4-Phospho-L-aspartate => L-Aspartate 4-semialdehyde. L-Aspartate 4-semialdehyde + Orthophosphate + NADP+ <=> 4-Phospho-L-aspartate + NADPH + H+ (R02291, EC 1.2.1.11). Catalysed by aspartate-semialdehyde dehydrogenase: LMRG_00889.
Links 2-Oxoglutarate + L-Phenylalanine and L-Glutamate + Phenylpyruvate. L-Phenylalanine + 2-Oxoglutarate <=> Phenylpyruvate + L-Glutamate (R00694, EC 2.6.1.1). Catalysed by aspartate aminotransferase: LMRG_01044.
Links 2-Oxoglutarate + L-Tyrosine and L-Glutamate + 3-(4-Hydroxyphenyl)pyruvate. L-Tyrosine + 2-Oxoglutarate <=> 3-(4-Hydroxyphenyl)pyruvate + L-Glutamate (R00734, EC 2.6.1.1). Catalysed by aspartate aminotransferase: LMRG_01044.
2-Oxoglutarate => Succinyl-CoA. 2-Oxoglutarate + CoA + NAD+ <=> Succinyl-CoA + CO2 + NADH + H+ (R08549, EC 1.2.1.105). Catalysed by dihydrolipoyl dehydrogenase: LMRG_00517, LMRG_00821.
2-Oxoadipate => Glutaryl-CoA. 2-Oxoadipate + CoA + NAD+ <=> Glutaryl-CoA + CO2 + NADH + H+ (R01933, EC 1.2.1.-). Catalysed by dihydrolipoyl dehydrogenase: LMRG_00517, LMRG_00821.
(S)-2-Acetolactate => (R)-Acetoin. (S)-2-Acetolactate <=> (R)-Acetoin + CO2 (R02948, EC 4.1.1.5). Catalysed by acetolactate decarboxylase: LMRG_01140.
3-Methyl-2-oxobutanoic acid => 2-Methylpropanoyl-CoA. 3-Methyl-2-oxobutanoic acid + CoA + NAD+ <=> 2-Methylpropanoyl-CoA + CO2 + NADH + H+ (R01210, EC 1.2.1.25). Catalysed by 2-oxoisovalerate dehydrogenase E1 component subunit alpha: LMRG_00822; 2-oxoisovalerate dehydrogenase E1 component subunit beta: LMRG_00823; dihydrolipoyl dehydrogenase: LMRG_00517, LMRG_00821; 2-oxoisovalerate dehydrogenase E2 component (dihydrolipoyl transacylase): LMRG_00824.
2-Oxobutanoate <=> (S)-2-Aminobutanoate. (S)-2-Aminobutanoate + 2-Oxoglutarate <=> 2-Oxobutanoate + L-Glutamate (R10991, EC 2.6.1.42). Catalysed by branched-chain amino acid aminotransferase: LMRG_02078.
(S)-3-Methyl-2-oxopentanoic acid => (S)-2-Methylbutanoyl-CoA. (S)-3-Methyl-2-oxopentanoic acid + CoA + NAD+ <=> (S)-2-Methylbutanoyl-CoA + CO2 + NADH + H+ (R03171, EC 1.2.1.25). Catalysed by 2-oxoisovalerate dehydrogenase E1 component subunit alpha: LMRG_00822; 2-oxoisovalerate dehydrogenase E1 component subunit beta: LMRG_00823; dihydrolipoyl dehydrogenase: LMRG_00517, LMRG_00821; 2-oxoisovalerate dehydrogenase E2 component (dihydrolipoyl transacylase): LMRG_00824.
Oxaloacetate <=> L-Aspartate. L-Aspartate + 2-Oxoglutarate <=> Oxaloacetate + L-Glutamate (R00355, EC 2.6.1.1). Catalysed by aspartate aminotransferase: LMRG_01044.
alpha-Isopropylmalate => (2R,3S)-3-Isopropylmalate. (2R,3S)-3-Isopropylmalate <=> alpha-Isopropylmalate (R10170, EC 4.2.1.33). Catalysed by 3-isopropylmalate/(R)-2-methylmalate dehydratase large subunit: LMRG_01137; 3-isopropylmalate/(R)-2-methylmalate dehydratase small subunit: LMRG_01138.
(2R,3S)-3-Isopropylmalate => 4-Methyl-2-oxopentanoate. (2R,3S)-3-Isopropylmalate + NAD+ <=> 4-Methyl-2-oxopentanoate + CO2 + NADH + H+ (R10052, EC 1.1.1.85). Catalysed by 3-isopropylmalate dehydrogenase: LMRG_01136.
4-Methyl-2-oxopentanoate <=> L-Leucine. L-Leucine + 2-Oxoglutarate <=> 4-Methyl-2-oxopentanoate + L-Glutamate (R01090, EC 2.6.1.42). Catalysed by branched-chain amino acid aminotransferase: LMRG_02078.
4-Methyl-2-oxopentanoate => 3-Methylbutanoyl-CoA. 4-Methyl-2-oxopentanoate + CoA + NAD+ <=> 3-Methylbutanoyl-CoA + CO2 + NADH + H+ (R01651, EC 1.2.1.25). Catalysed by 2-oxoisovalerate dehydrogenase E1 component subunit alpha: LMRG_00822; 2-oxoisovalerate dehydrogenase E1 component subunit beta: LMRG_00823; dihydrolipoyl dehydrogenase: LMRG_00517, LMRG_00821; 2-oxoisovalerate dehydrogenase E2 component (dihydrolipoyl transacylase): LMRG_00824.
2-(2'-Methylthio)ethylmalic acid <=> 3-(2'-Methylthio)ethylmalic acid (R08620, EC 4.2.1.170). Catalysed by 3-isopropylmalate/(R)-2-methylmalate dehydratase large subunit: LMRG_01137.
Links 2-Oxo-5-methylthiopentanoic acid and Homomethionine. 2-Oxo-5-methylthiopentanoic acid + L-Amino acid <=> Homomethionine + 2-Oxo acid (R08622, EC 2.6.1.-). Catalysed by branched-chain amino acid aminotransferase: LMRG_02078.
2-(3'-Methylthio)propylmalic acid <=> 3-(3'-Methylthio)propylmalic acid (R08624, EC 4.2.1.170). Catalysed by 3-isopropylmalate/(R)-2-methylmalate dehydratase large subunit: LMRG_01137.
Links 2-Oxo-6-methylthiohexanoic acid and Dihomomethionine. 2-Oxo-6-methylthiohexanoic acid + L-Amino acid <=> Dihomomethionine + 2-Oxo acid (R08626, EC 2.6.1.-). Catalysed by branched-chain amino acid aminotransferase: LMRG_02078.
2-(4'-Methylthio)butylmalic acid <=> 3-(4'-Methylthio)butylmalic acid (R08628, EC 4.2.1.170). Catalysed by 3-isopropylmalate/(R)-2-methylmalate dehydratase large subunit: LMRG_01137.
2-(5'-Methylthio)pentylmalic acid <=> 3-(5'-Methylthio)pentylmalic acid (R08634, EC 4.2.1.170). Catalysed by 3-isopropylmalate/(R)-2-methylmalate dehydratase large subunit: LMRG_01137.
2-(6'-Methylthio)hexylmalic acid <=> 3-(6'-Methylthio)hexylmalic acid (R08641, EC 4.2.1.170). Catalysed by 3-isopropylmalate/(R)-2-methylmalate dehydratase large subunit: LMRG_01137.
2-(7'-Methylthio)heptylmalic acid <=> 3-(7'-Methylthio)heptylmalic acid (R08645, EC 4.2.1.170). Catalysed by 3-isopropylmalate/(R)-2-methylmalate dehydratase large subunit: LMRG_01137.

## Modules complete in this genome
Valine/isoleucine biosynthesis, pyruvate => valine / 2-oxobutanoate => isoleucine (M00019)
Ornithine biosynthesis, glutamate => ornithine (M00028)
Citrate cycle, first carbon oxidation, oxaloacetate => 2-oxoglutarate (M00010)
Leucine biosynthesis, 2-oxoisovalerate => 2-oxoisocaproate (M00432)
Pyruvate oxidation, pyruvate => acetyl-CoA (M00307)

## Related pathways
Citrate cycle (TCA cycle); Arginine biosynthesis; Alanine, aspartate and glutamate metabolism; Glycine, serine and threonine metabolism; Cysteine and methionine metabolism; Valine, leucine and isoleucine biosynthesis; Lysine biosynthesis; Lysine degradation; Pyruvate metabolism; Propanoate metabolism; Methane metabolism
